One subsystem of AGORA2 Bacillus cereus m1550, a genome-scale metabolic model of Bacillus cereus m1550, version 2.01: 10 reactions and 21 genes.

- Acetyl-CoA + L-glutamate → N-acetyl-L-glutamate(2-) + CoA + H+ in the cytosol. N-acetylglutamate synthase (EC 2.3.1.1), encoded by 526969.3.3733_19_1.peg or 526969.3.3733_19_1.peg.
- N(2)-acetyl-L-ornithine + H2O ⇌ Acetate + Ornithine in the cytosol. Acetylornithine deacetylase, reversible (EC 3.5.1.14, 3.5.1.16), encoded by 526969.3.3735_8.peg or 526969.3.5328_14.peg.
- L-arginine + Glycine ⇌ guanidinoacetic acid + Ornithine in the cytosol. Glycine Amidinotransferase, Cytosolic (EC 2.1.4.1), encoded by WP_000667676.1 or WP_000667661.1 or BCERE0011_RS16385 or BCERE0011_RS03100.
- Carbamoyl phosphate + Ornithine ⇌ L-citrulline + H+ + phosphate in the cytosol. ornithine carbamoyltransferase (EC 2.1.3.3), encoded by 526969.3.3736_21.peg or 526969.3.5278_21.peg.
- L-citrulline + H2O + 2 H+ → CO2 + Ammonium + Ornithine in the cytosol. L Citrulline N5 carbamoyldihydrolase, encoded by BCERE0011_RS11895 or WP_000285228.1 or WP_000337595.1 or BCERE0011_RS04710.
- H+ + Ornithine → CO2 + Putrescine in the cytosol. Ornithine Decarboxylase (EC 4.1.1.17), encoded by WP_000280675.1 or BCERE0011_RS06665.
- S-Adenosylmethioninamine + Putrescine → 5-Methylthioadenosine + H+ + Spermidine in the cytosol. Spermidine Synthase (EC 2.5.1.16), encoded by WP_000424696.1 or BCERE0011_RS25835 or BCERE0011_RS25020.
- 2-acetamido-5-oxopentanoate + NADP+ + phosphate ⇌ N-acetyl-L-gamma-glutamyl phosphate(3-) + H+ + NADPH in the cytosol. N-acetyl-g-glutamyl-phosphate reductase (EC 1.2.1.38), encoded by 526969.3.3734.peg.
- L-arginine + H2O → Ornithine + Urea in the cytosol. Arginase (EC 3.5.3.1), encoded by WP_000711563.1 or BCERE0011_RS00775.
- L-Glutamate 5-semialdehyde → 1-Pyrroline-5-carboxylate + H2O + H+ in the cytosol. L-Glutamate 5-Semialdehyde Dehydratase (Spontaneous), no gene assigned.

Genes: 526969.3.3733_19_1.peg, 526969.3.3735_8.peg, 526969.3.5328_14.peg, 526969.3.3734.peg, WP_000711563.1, BCERE0011_RS00775, BCERE0011_RS11895, WP_000285228.1, WP_000337595.1, BCERE0011_RS04710, WP_000667676.1, WP_000667661.1, BCERE0011_RS16385, BCERE0011_RS03100, 526969.3.3736_21.peg, 526969.3.5278_21.peg, WP_000280675.1, BCERE0011_RS06665, WP_000424696.1, BCERE0011_RS25835, BCERE0011_RS25020

Subsystem: Urea cycle